Cofactor and Prosthetic Group Biosynthesis in Escherichia coli (genome 562.60446)
Subsystem of BiGGr 562_60446, a genome-scale metabolic model of Escherichia coli (genome 562.60446). It holds 145 reactions and 133 genes.
The model file names no subsystems; reactions are grouped by the subsystem or pathway that their identifiers have in BiGG, VMH, KEGG or MetaCyc, so a group may be only a fragment of its pathway.

1. 3,4-Dihydroxy-2-butanone-4-phosphate synthase (DB4PS), EC 4.1.99.12
   D-ribulose 5-phosphate(2-) → (2S)-2-hydroxy-3-oxobutyl phosphate(2-) + formate + hydron  (cytosol)
   Genes: IAJMOOJM_03491
   Rhea 18457

2. 5-amino-6-(5-phosphoribosylamino)uracil reductase (APRAUR), EC 1.1.1.193
   5-amino-6-(5-phospho-D-ribosylamino)uracil(2-) + hydron + NADPH(4-) → 5-amino-6-(5-phosphoribitylamino)uracil(2-) + NADP(3-)  (cytosol)
   Genes: IAJMOOJM_01684
   Rhea 17845

3. pyrimidine phosphatase (PMDPHT), EC 3.1.3.-, 3.1.3.104
   5-amino-6-(5-phosphoribitylamino)uracil(2-) + H2O → 5-amino-6-(D-ribitylamino)uracil + phosphate  (cytosol)
   Genes: IAJMOOJM_01269 or IAJMOOJM_02672
   Rhea 25197

4. glutathione oxidoreductase (GTHOr), EC 1.8.1.7
   glutathione disulfide(2-) + hydron + NADPH(4-) ⇌ 2 glutathionate(1-) + NADP(3-)  (cytosol)
   Genes: IAJMOOJM_03019
   Rhea 11740

5. formaldehyde glutathione ligase (spontaneous) (FALGTHLs), EC 4.4.1.22
   formaldehyde + glutathionate(1-) ⇌ S-(hydroxymethyl)glutathione(1-)  (cytosol)
   Genes: none (spontaneous)
   Rhea 22488

6. formaldehyde dehydrogenase (FALDH2), EC 1.1.1, 1.1.1.284
   S-(hydroxymethyl)glutathione(1-) + NAD(1-) ⇌ S-formylglutathionate(1-) + hydron + NADH(2-)  (cytosol)
   Genes: IAJMOOJM_01741
   Rhea 19985

7. S-Formylglutathione hydralase (SFGTHi), EC 3.1.2.12
   S-formylglutathionate(1-) + H2O → formate + glutathionate(1-) + hydron  (cytosol)
   Genes: IAJMOOJM_04351 or IAJMOOJM_01742
   Rhea 14961

8. coproporphyrinogen oxidase (O2 required) (CPPPGO), EC 1.3.3.3
   coproporphyrinogen III(4-) + 2 hydron + dioxygen → 2 CO2 + 2 H2O + protoporphyrinogen(2-)  (cytosol)
   Genes: IAJMOOJM_04083
   Rhea 18257

9. protoporphyrinogen oxidase (aerobic) (PPPGO), EC 1.3.3.4
   1.5 dioxygen + protoporphyrinogen(2-) → 3 H2O + protoporphyrinate  (cytosol)
   Genes: IAJMOOJM_02637

10. Ferrochelatase (FCLT), EC 4.99.1.1
   iron(2+) + protoporphyrinate → 2 hydron + ferroheme b(2-)  (cytosol)
   Genes: IAJMOOJM_01619 or IAJMOOJM_04088 or IAJMOOJM_01055
   Rhea 22584

11. uroporphyrinogen decarboxylase (uroporphyrinogen III) (UPPDC1), EC 4.1.1.37
   4 hydron + uroporphyrinogen III(8-) → 4 CO2 + coproporphyrinogen III(4-)  (cytosol)
   Genes: IAJMOOJM_02465
   Rhea 19865

12. Oxygen Independent coproporphyrinogen-III oxidase (CPPPGO2), EC 1.3.98.3, 1.3.99.22
   2 (S)-S-adenosyl-L-methionine + coproporphyrinogen III(4-) → 2 CO2 + 2 5'-deoxyadenosine + 2 L-methionine + protoporphyrinogen(2-)  (cytosol)
   Genes: IAJMOOJM_02612

13. 5'-deoxyadenosine nuclosidase (5DOAN)
   5'-deoxyadenosine + H2O → 5-deoxy-D-ribose + adenine  (cytosol)
   Genes: IAJMOOJM_01926

14. protoporphyrinogen oxidase (anaerobic) (PPPGO3), EC 1.3.3.4
   3 fumarate(2-) + protoporphyrinogen(2-) → protoporphyrinate + 3 succinate(2-)  (cytosol)
   Genes: IAJMOOJM_02637

15. thiamine-phosphate diphosphorylase (TMPPP), EC 2.5.1.3
   4-amino-2-methyl-5-diphosphonatooxymethylpyrimidine(3-) + 4-methyl-5-(2-phosphonatooxyethyl)thiazole(2-) + hydron → diphosphate(3-) + thiamine(1+) monophosphate(2-)  (cytosol)
   Genes: IAJMOOJM_02469
   Rhea 22328

16. (L-seryl)adenylate synthase (SERASr)
   ATP(4-) + hydron + L-serine ⇌ diphosphate(3-) + L-seryl-AMP  (cytosol)
   Genes: IAJMOOJM_01532
   Rhea 28570

17. enterochelin synthase (ENTCS)
   3 2,3-dihydroxybenzoyl 5'-adenylate(1-) + 3 L-seryl-AMP → 6 adenosine 5'-monophosphate(2-) + enterobactin + 9 hydron  (cytosol)
   Genes: IAJMOOJM_01536
   Rhea 28566

18. phosphopantothenoylcysteine decarboxylase (PPCDC), EC 4.1.1.36
   N-[(R)-4-phosphonatopantothenoyl]-L-cysteinate(3-) + hydron → CO2 + D-pantetheine 4'-phosphate(2-)  (cytosol)
   Genes: IAJMOOJM_02860
   Rhea 16793

19. pantetheine-phosphate adenylyltransferase (PTPATi), EC 2.7.7.3
   ATP(4-) + hydron + D-pantetheine 4'-phosphate(2-) → 3'-dephospho-CoA(2-) + diphosphate(3-)  (cytosol)
   Genes: IAJMOOJM_02865
   Rhea 19801

20. dephospho-CoA kinase (DPCOAK), EC 2.7.1.24
   ATP(4-) + 3'-dephospho-CoA(2-) → ADP(3-) + coenzyme A(4-) + hydron  (cytosol)
   Genes: IAJMOOJM_01982
   Rhea 18245

21. ThDP adenylyl transferase (ThDPAT), EC 2.7.7
   ADP(3-) + hydron + thiamine(1+) diphosphate(3-) → adenosine thiamine triphosphate(2-) + phosphate  (cytosol)
   Rhea 35243

22. o-succinylbenzoate-CoA ligase (SUCBZL), EC 6.2.1.26
   ATP(4-) + coenzyme A(4-) + 2-succinatobenzoate → adenosine 5'-monophosphate(2-) + diphosphate(3-) + 4-(2-carboxyphenyl)-4-oxobutanoyl-CoA(5-)  (cytosol)
   Genes: IAJMOOJM_04243
   Rhea 17009

23. 1,4-dihydroxy-2-napthoyl-CoA synthase (DHNCOAS)
   hydron + 4-(2-carboxyphenyl)-4-oxobutanoyl-CoA(5-) → 1,4-dihydroxy-2-naphthoyl-CoA(4-) + H2O  (cytosol)
   Genes: IAJMOOJM_04241
   Rhea 26562

24. 1,4-dihydroxy-2-napthoyl-CoA thioesterase (DHNCOAT)
   1,4-dihydroxy-2-naphthoyl-CoA(4-) + H2O → coenzyme A(4-) + 1,4-dihydroxy-2-naphthoate + hydron  (cytosol)
   Genes: IAJMOOJM_00425
   Rhea 26309

25. 1,4-dihydroxy-2-naphthoate octaprenyltransferase (DHNAOT4), EC 2.5.1.74
   1,4-dihydroxy-2-naphthoate + hydron + all-trans-octaprenyl diphosphate(3-) → 2-demethylmenaquinol-8 + CO2 + diphosphate(3-)  (cytosol)
   Genes: IAJMOOJM_02542
   Rhea 30099

26. S-adenosylmethione:2-demthylmenaquinole methyltransferase (menaquinone 8) (AMMQLT8), EC 2.1.1.163
   2-demethylmenaquinol-8 + (S)-S-adenosyl-L-methionine → S-adenosyl-L-homocysteine zwitterion + hydron + menaquinol-8  (cytosol)
   Genes: IAJMOOJM_02652

27. nicotinamide-nucleotide adenylyltransferase (NMNAT), EC 2.7.7.1, 2.7.7.18
   ATP(4-) + hydron + NMN(-) → NAD(1-) + diphosphate(3-)  (cytosol)
   Genes: IAJMOOJM_02089 or IAJMOOJM_01479
   Rhea 21360

28. NAD kinase (NADK), EC 2.7.1.23
   ATP(4-) + NAD(1-) → ADP(3-) + hydron + NADP(3-)  (cytosol)
   Genes: IAJMOOJM_03911
   Rhea 18629

29. 2,3-dihydro-2,3-dihydroxybenzoate dehydrogenase (DHBD), EC 1.3.1.28
   2,3-dihydroxy-2,3-dihydrobenzoate + NAD(1-) ⇌ 2,3-dihydroxybenzoate + hydron + NADH(2-)  (cytosol)
   Genes: IAJMOOJM_01522

30. 2,3-dihydroxybenzoate adenylate synthase (DHBS), EC 2.7.7.58
   2,3-dihydroxybenzoate + ATP(4-) + hydron → 2,3-dihydroxybenzoyl 5'-adenylate(1-) + diphosphate(3-)  (cytosol)
   Genes: IAJMOOJM_01524
   Rhea 20229

31. 1-deoxy-D-xylulose 5-phosphate synthase (DXPS), EC 2.2.1.7
   glyceraldehyde 3-phosphate(2-) + hydron + pyruvate → CO2 + 1-deoxy-D-xylulose 5-phosphate(2-)  (cytosol)
   Genes: IAJMOOJM_01677

32. 1-deoxy-D-xylulose reductoisomerase (DXPRIi), EC 1.1.1.267
   1-deoxy-D-xylulose 5-phosphate(2-) + hydron + NADPH(4-) → 2-C-methyl-D-erythritol 4-phosphate(2-) + NADP(3-)  (cytosol)
   Genes: IAJMOOJM_01914
   Rhea 13717

33. 2-C-methyl-D-erythritol 4-phosphate cytidylyltransferase (MEPCT), EC 2.7.7.60
   2-C-methyl-D-erythritol 4-phosphate(2-) + CTP(4-) + hydron → 4-CDP-2-C-methyl-D-erythritol(2-) + diphosphate(3-)  (cytosol)
   Genes: IAJMOOJM_03808
   Rhea 13429

34. 4-(cytidine 5'-diphospho)-2-C-methyl-D-erythritol kinase (CDPMEK), EC 2.7.1.148
   4-CDP-2-C-methyl-D-erythritol(2-) + ATP(4-) → 4-CDP-2-C-methyl-D-erythritol 2-phosphate(4-) + ADP(3-) + hydron  (cytosol)
   Genes: IAJMOOJM_00834
   Rhea 18437

35. 2-C-methyl-D-erythritol 2,4-cyclodiphosphate synthase (MECDPS), EC 4.6.1.12
   4-CDP-2-C-methyl-D-erythritol 2-phosphate(4-) → 2-C-methyl-D-erythritol 2,4-cyclic diphosphate(2-) + cytidine 5'-monophosphate(2-)  (cytosol)
   Genes: IAJMOOJM_03809
   Rhea 23864

36. nicotinate-nucleotide diphosphorylase (carboxylating) (NNDPR), EC 2.4.2.19
   2 hydron + 5-O-phosphonato-alpha-D-ribofuranosyl diphosphate(5-) + quinolinate(2-) → CO2 + nicotinate D-ribonucleotide(2-) + diphosphate(3-)  (cytosol)
   Genes: IAJMOOJM_01977
   Rhea 12733

37. Nicotinate-nucleotide dimethylbenzimidazole phosphoribosyltransferase (NNDMBRT), EC 2.4.2.21
   5,6-dimethylbenzimidazole + nicotinate D-ribonucleotide(2-) → alpha-ribazole 5'-phosphate(2-) + hydron + nicotinate  (cytosol)
   Genes: IAJMOOJM_00128
   Rhea 11196

38. alpha-ribazole 5-phosphate phosphatase (RZ5PP), EC 3.1.3.73
   alpha-ribazole 5'-phosphate(2-) + H2O → phosphate + alpha-ribazole  (cytosol)
   Genes: IAJMOOJM_01480
   Rhea 24456

39. Adenosylcobalamin 5'-phosphate synthase (ADOCBLS), EC 2.7.8.26
   adenosylcobinamide guanosyl diphosphate(1-) + alpha-ribazole → cobamamide + guanosine 5'-monophosphate(2-) + hydron  (cytosol)
   Genes: IAJMOOJM_00127
   Rhea 16049

40. cob(I)alamin adenosyltransferase (CBLAT), EC 2.5.1.17
   ATP(4-) + cob(I)alamin(1-) + hydron ⇌ cobamamide + triphosphate(4-)  (cytosol)
   Genes: IAJMOOJM_00771

41. Cobinamide adenyltransferase (CBIAT), EC 2.5.1.17
   ATP(4-) + cobinamide + hydron ⇌ adenosylcobinamide + triphosphate(4-)  (cytosol)
   Genes: IAJMOOJM_00771

42. Adenosyl cobinamide kinase (ADOCBIK), EC 2.7.1.156
   adenosylcobinamide + ATP(4-) → adenosylcobinamide phosphate(1-) + ADP(3-) + hydron  (cytosol)
   Genes: IAJMOOJM_00126
   Rhea 15769

43. Adenosyl cobinamide phosphate guanyltransferase (ACBIPGT), EC 2.7.7.62
   adenosylcobinamide phosphate(1-) + GTP(4-) + hydron → adenosylcobinamide guanosyl diphosphate(1-) + diphosphate(3-)  (cytosol)
   Genes: IAJMOOJM_00126
   Rhea 22712

44. Octaprenyl-hydroxybenzoate decarboxylase (OPHBDC), EC 4.1.1.98
   4-hydroxy-3-octaprenylbenzoate + hydron → 2-octaprenylphenol + CO2  (cytosol)
   Genes: IAJMOOJM_03816 and IAJMOOJM_04194
   Rhea 27778

45. 2-Octaprenylphenol hydroxylase (anaerobic) (OPHHX3)
   2-octaprenylphenol + 2 ATP(4-) + 3 H2O + NAD(1-) → 3-(all-trans-octaprenyl)benzene-1,2-diol + 2 ADP(3-) + 3 hydron + NADH(2-) + 2 phosphate  (cytosol)

46. 2-octaprenyl-6-hydroxyphenol methylase (OHPHM), EC 2.1.1.222
   3-(all-trans-octaprenyl)benzene-1,2-diol + (S)-S-adenosyl-L-methionine → 2-methoxy-6-(all-trans-octaprenyl)phenol + S-adenosyl-L-homocysteine zwitterion + hydron  (cytosol)
   Genes: IAJMOOJM_04274

47. 2-octaprenyl-6-methoxyphenol hydroxylase (NADPH) (OMPHHXy)
   2-methoxy-6-(all-trans-octaprenyl)phenol + hydron + NADPH(4-) + dioxygen → 6-methoxy-2-octaprenylhydroquinone + H2O + NADP(3-)  (cytosol)
   Genes: IAJMOOJM_03645
   Rhea 29407

48. 2-Octaprenyl-6-methoxy-benzoquinol methylase (OMBZLM), EC 2.1.1.201
   6-methoxy-2-octaprenylhydroquinone + (S)-S-adenosyl-L-methionine → 5-methoxy-2-methyl-3-octaprenylhydroquinone + S-adenosyl-L-homocysteine zwitterion + hydron  (cytosol)
   Genes: IAJMOOJM_02652

49. 2-Octaprenyl-3-methyl-6-methoxy-1,4-benzoquinol hydroxylase (anaerobic) (OMMBLHX3)
   5-methoxy-2-methyl-3-octaprenylhydroquinone + 2 ATP(4-) + 3 H2O + NAD(1-) → 3-demethylubiquinol-8 + 2 ADP(3-) + 3 hydron + NADH(2-) + 2 phosphate  (cytosol)

50. 3-Dimethylubiquinonol 3-methyltransferase (DMQMT), EC 2.1.1.64
   3-demethylubiquinol-8 + (S)-S-adenosyl-L-methionine → S-adenosyl-L-homocysteine zwitterion + hydron + ubiquinol-8  (cytosol)
   Genes: IAJMOOJM_04274

51. 1-hydroxy-2-methyl-2-(E)-butenyl 4-diphosphate reductase (dmpp) (DMPPS), EC 1.17.1.2
   (2E)-4-hydroxy-3-methylbut-2-enyl diphosphate(3-) + hydron + NADH(2-) → prenyl diphosphate(3-) + H2O + NAD(1-)  (cytosol)
   Genes: IAJMOOJM_02046

52. dimethylallyltranstransferase (DMATT), EC 2.5.1.1
   prenyl diphosphate(3-) + isopentenyl diphosphate(3-) → geranyl diphosphate(3-) + diphosphate(3-)  (cytosol)
   Genes: IAJMOOJM_01676
   Rhea 22408

53. geranyltranstransferase (GRTT), EC 2.5.1.10
   geranyl diphosphate(3-) + isopentenyl diphosphate(3-) → 2-trans,6-trans-farnesyl diphosphate(3-) + diphosphate(3-)  (cytosol)
   Genes: IAJMOOJM_01676
   Rhea 19361

54. Undecaprenyl diphosphate synthase (UDCPDPS), EC 2.5.1, 2.5.1.31, 2.5.1.
   2-trans,6-trans-farnesyl diphosphate(3-) + 8 isopentenyl diphosphate(3-) → 8 diphosphate(3-) + ditrans,polycis-undecaprenyl diphosphate(3-)  (cytosol)
   Genes: IAJMOOJM_01913
   Rhea 27551

55. Octaprenyl pyrophosphate synthase (OCTDPS), EC 2.5.1.90
   2-trans,6-trans-farnesyl diphosphate(3-) + 5 isopentenyl diphosphate(3-) → all-trans-octaprenyl diphosphate(3-) + 5 diphosphate(3-)  (cytosol)
   Genes: IAJMOOJM_03345
   Rhea 27798

56. Hydroxybenzoate octaprenyltransferase (HBZOPT), EC 2.5.1.39
   4-hydroxybenzoate + all-trans-octaprenyl diphosphate(3-) → 4-hydroxy-3-octaprenylbenzoate + diphosphate(3-)  (cytosol)
   Genes: IAJMOOJM_02418
   Rhea 27782

57. isopentenyl-diphosphate D-isomerase (IPDDI), EC 5.3.3.2
   isopentenyl diphosphate(3-) ⇌ prenyl diphosphate(3-)  (cytosol)
   Genes: IAJMOOJM_03662
   Rhea 23284

58. NAD nucleosidase (NADN), EC 3.2.2.5, 3.2.2.6, 3.5.1.-
   H2O + NAD(1-) → ADP-D-ribose(2-) + hydron + nicotinamide  (cytosol)
   Rhea 16301

59. 1-hydroxy-2-methyl-2-(E)-butenyl 4-diphosphate reductase (ipdp) (IPDPS), EC 1.17.1.2
   (2E)-4-hydroxy-3-methylbut-2-enyl diphosphate(3-) + hydron + NADH(2-) → H2O + isopentenyl diphosphate(3-) + NAD(1-)  (cytosol)
   Genes: IAJMOOJM_02046

60. Pyridoxine 5'-phosphate synthase (PDX5PS)
   1-deoxy-D-xylulose 5-phosphate(2-) + NAD(1-) + 4-(phosphonatooxy)-L-threonine(2-) → CO2 + 2 H2O + hydron + NADH(2-) + pyridoxine 5'-phosphate(2-) + phosphate  (cytosol)
   Genes: IAJMOOJM_03959 and IAJMOOJM_02032

61. diaminohydroxyphosphoribosylaminopryrimidine deaminase (25drapp) (DHPPDA2), EC 3.5.4.26
   2,5-diamino-6-(1-D-ribosylamino)pyrimidin-4(3H)-one 5'-phosphate(2-) + H2O + hydron → 5-amino-6-(5-phospho-D-ribosylamino)uracil(2-) + ammonium  (cytosol)
   Genes: IAJMOOJM_01684

62. aspartate 1-decarboxylase (ASP1DC), EC 4.1.1.11, 4.1.1.15
   L-aspartate(1-) + hydron → beta-alanine + CO2  (cytosol)
   Genes: IAJMOOJM_01955
   Rhea 19497

63. pantothenate synthase (PANTS), EC 6.3.2.1
   beta-alanine + ATP(4-) + (R)-pantoate → adenosine 5'-monophosphate(2-) + hydron + (R)-pantothenate + diphosphate(3-)  (cytosol)
   Genes: IAJMOOJM_01952
   Rhea 10912

64. Biotin sulfoxide reductase (BSORy), EC 1.-.-.-
   biotinate sulfoxide(1-) + hydron + NADPH(4-) → biotinate + H2O + NADP(3-)  (cytosol)
   Genes: IAJMOOJM_02953
   Rhea 30535

65. NADP phosphatase (NADPPPS), EC 3.1.3.-, 3.1.3.1, 3.1.3.2
   H2O + NADP(3-) → NAD(1-) + phosphate  (cytosol)
   Rhea 28050

66. Erythrose 4-phosphate dehydrogenase (E4PD), EC 1.2.1.72
   D-erythrose 4-phosphate(2-) + H2O + NAD(1-) ⇌ 4-O-phosphonato-D-erythronate(3-) + 2 hydron + NADH(2-)  (cytosol)
   Genes: IAJMOOJM_03623 or IAJMOOJM_00340 or IAJMOOJM_00673
   Rhea 12056

67. Erythronate 4-phosphate (4per) dehydrogenase (PERD), EC 1.1.1.290
   4-O-phosphonato-D-erythronate(3-) + NAD(1-) ⇌ hydron + NADH(2-) + (R)-3-hydroxy-2-oxo-4-(phosphonatoooxy)butanoate  (cytosol)
   Genes: IAJMOOJM_04185
   Rhea 18829

68. Biotin sulfoxide reductase (BSORx)
   biotinate sulfoxide(1-) + hydron + NADH(2-) → biotinate + H2O + NAD(1-)  (cytosol)
   Genes: IAJMOOJM_02953
   Rhea 30531

69. pyridoxine 5'-phosphate oxidase (anaerboic (PDX5PO2)
   NAD(1-) + pyridoxine 5'-phosphate(2-) → hydron + NADH(2-) + pyridoxal 5'-phosphate(2-)  (cytosol)

70. flavin reductase (FLVR), EC 1.5.1.30, 1.5.1.41
   hydron + NADPH(4-) + riboflavin → NADP(3-) + 1,5-dihydroriboflavin  (cytosol)
   Genes: IAJMOOJM_02643 or (IAJMOOJM_03798 and IAJMOOJM_03799)
   Rhea 19377

71. dihydrofolate reductase (DHFR), EC 1.5.1.3
   dihydrofolate(2-) + hydron + NADPH(4-) ⇌ NADP(3-) + (6S)-5,6,7,8-tetrahydrofolate(2-)  (cytosol)
   Genes: IAJMOOJM_00509 or IAJMOOJM_02038
   Rhea 15009

72. 2-dehydropantoate 2-reductase (DPR), EC 1.1.1.169
   2-dehydropantoate + hydron + NADPH(4-) → NADP(3-) + (R)-pantoate  (cytosol)
   Genes: IAJMOOJM_01672 or IAJMOOJM_02713
   Rhea 16233

73. flavin reductase (NAD) (FLVRx), EC 1.5.1.36, 1.5.1.41
   hydron + NADH(2-) + riboflavin → NAD(1-) + 1,5-dihydroriboflavin  (cytosol)
   Genes: IAJMOOJM_02643
   Rhea 31455

74. 7-cyano-7-deazaguanine reductase (CDGR), EC 1.7.1.13
   3 hydron + 2 NADPH(4-) + 7-cyano-7-deazaguanine → 2 NADP(3-) + 7-ammoniomethyl-7-deazaguanine  (cytosol)
   Genes: IAJMOOJM_02299
   Rhea 13409

75. 7-deaza-7-carboxyguanine synthase (CDGS), EC 4.3.99.3
   5,6,7,8-tetrahydropterin-6-carboxylate + hydron → 7-carboxylato-7-deazaguanine + ammonium  (cytosol)
   Rhea 27974

76. 7-cyano-7-carbaguanine synthase (CCGS), EC 6.3.4.20
   ATP(4-) + 7-carboxylato-7-deazaguanine + ammonium → ADP(3-) + H2O + hydron + phosphate + 7-cyano-7-deazaguanine  (cytosol)
   Genes: IAJMOOJM_01649
   Rhea 27982

77. Dihydromonapterin reductase (DHMPTR)
   7,8-dihydromonapterin + hydron + NADPH(4-) → NADP(3-) + tetrahydromonapterin  (cytosol)
   Genes: IAJMOOJM_00509

78. 2-succinyl-5-enolpyruvyl-6-hydroxy-3-cyclohexene-1-carboxylate synthase (SEPHCHCS), EC 2.2.1.9
   2-oxoglutarate(2-) + hydron + isochorismate(2-) → (1R,2S,5S,6S)-2-(3-carboxylatopropanoyl)-5-[(1-carboxylatovinyl)oxy]-6-hydroxycyclohex-3-ene-1-carboxylate + CO2  (cytosol)
   Genes: IAJMOOJM_04239
   Rhea 25593

79. 2-succinyl-6-hydroxy-2,4-cyclohexadiene 1-carboxylate synthase (SHCHCS3), EC 4.2.99.20
   (1R,2S,5S,6S)-2-(3-carboxylatopropanoyl)-5-[(1-carboxylatovinyl)oxy]-6-hydroxycyclohex-3-ene-1-carboxylate → (1R,6R)-2-(3-carboxylatopropanoyl)-6-hydroxycyclohexa-2,4-diene-1-carboxylate + pyruvate  (cytosol)
   Genes: IAJMOOJM_04240
   Rhea 25597

80. O-succinylbenzoate-CoA synthase (SUCBZS), EC 4.2.1.113
   (1R,6R)-2-(3-carboxylatopropanoyl)-6-hydroxycyclohexa-2,4-diene-1-carboxylate → H2O + 2-succinatobenzoate  (cytosol)
   Genes: IAJMOOJM_04242
   Rhea 10196

81. 2-Octaprenyl-3-methyl-6-methoxy-1,4-benzoquinol hydroxylase (NADPHl) (OMMBLHXy)
   5-methoxy-2-methyl-3-octaprenylhydroquinone + hydron + NADPH(4-) + dioxygen → 3-demethylubiquinol-8 + H2O + NADP(3-)  (cytosol)
   Genes: IAJMOOJM_01457

82. 2-Octaprenylphenol hydroxylase (NADPH) (OPHHXy)
   2-octaprenylphenol + hydron + NADPH(4-) + dioxygen → 3-(all-trans-octaprenyl)benzene-1,2-diol + H2O + NADP(3-)  (cytosol)
   Genes: IAJMOOJM_03646
   Rhea 27790

83. alanine transaminase (ALATA_L2)
   L-alanine + pyridoxal 5'-phosphate(2-) → pyridoxamine 5'-phosphate(1-) + pyruvate  (cytosol)
   Genes: IAJMOOJM_01194 or IAJMOOJM_03972
   Rhea 30023

84. pyridoxamine 5'-phosphate oxidase (PYAM5PO), EC 1.4.3.5
   H2O + dioxygen + pyridoxamine 5'-phosphate(1-) → hydrogen peroxide + ammonium + pyridoxal 5'-phosphate(2-)  (cytosol)
   Genes: IAJMOOJM_00474
   Rhea 15817

85. D-alanine transaminase (ALATA_D2)
   D-alanine + pyridoxal 5'-phosphate(2-) → pyridoxamine 5'-phosphate(1-) + pyruvate  (cytosol)
   Genes: IAJMOOJM_03972 or IAJMOOJM_01194
   Rhea 28562

86. hypothetical enyme (HYPOE), EC 3.1.3.74
   H2O + pyridoxamine 5'-phosphate(1-) → phosphate + pyridoxaminium(1+)  (cytosol)
   Rhea 25135

87. Pyridoxal 5-phosphate phosphatase (PYDXPP), EC 3.1.3.74
   H2O + pyridoxal 5'-phosphate(2-) → phosphate + pyridoxal  (cytosol)
   Genes: IAJMOOJM_01647 or IAJMOOJM_02659 or IAJMOOJM_01355 or IAJMOOJM_01447
   Rhea 20533

88. O-Phospho-4-hydroxy-L-threonine:2-oxoglutarate aminotransferase (OHPBAT), EC 2.6.1.52
   L-glutamate(1-) + (R)-3-hydroxy-2-oxo-4-(phosphonatoooxy)butanoate ⇌ 2-oxoglutarate(2-) + 4-(phosphonatooxy)-L-threonine(2-)  (cytosol)
   Genes: IAJMOOJM_01157
   Rhea 16573

89. pantothenate kinase (PNTK), EC 2.7.1.33
   ATP(4-) + (R)-pantothenate → (R)-4'-phosphonatopantothenate(3-) + ADP(3-) + hydron  (cytosol)
   Genes: IAJMOOJM_02489
   Rhea 16373

90. Pyridoxine 5-phosphate phosphatase (PDXPP), EC 3.1.3.74
   H2O + pyridoxine 5'-phosphate(2-) → phosphate + pyridoxine  (cytosol)
   Genes: IAJMOOJM_01355
   Rhea 25112

91. pyridoxine kinase (PYDXNK), EC 2.7.1.35
   ATP(4-) + pyridoxine → ADP(3-) + hydron + pyridoxine 5'-phosphate(2-)  (cytosol)
   Genes: IAJMOOJM_04103
   Rhea 25108

92. pyridoxine 5'-phosphate oxidase (PDX5POi), EC 1.4.3.5
   dioxygen + pyridoxine 5'-phosphate(2-) → hydrogen peroxide + pyridoxal 5'-phosphate(2-)  (cytosol)
   Genes: IAJMOOJM_00474
   Rhea 15149

93. nicotinamidase (NNAM), EC 3.5.1.19
   H2O + nicotinamide → nicotinate + ammonium  (cytosol)
   Genes: IAJMOOJM_00343
   Rhea 14545

94. nicotinic acid mononucleotide pyrophosphorylase (NAMNPP), EC 6.3.4.21
   ATP(4-) + H2O + nicotinate + 5-O-phosphonato-alpha-D-ribofuranosyl diphosphate(5-) → ADP(3-) + nicotinate D-ribonucleotide(2-) + phosphate + diphosphate(3-)  (cytosol)
   Genes: IAJMOOJM_01133
   Rhea 36163

95. thiazole phosphate synthesis (THZPSN)
   ATP(4-) + L-cysteine zwitterion + 1-deoxy-D-xylulose 5-phosphate(2-) + L-tyrosine → p-hydroxybenzyl alcohol + 4-methyl-5-(2-phosphonatooxyethyl)thiazole(2-) + L-alanine + adenosine 5'-monophosphate(2-) + CO2 + H2O + hydron + diphosphate(3-)  (cytosol)
   Genes: IAJMOOJM_03433

96. triphosphoribosyl-dephospho-CoA synthase (TPRDCOAS), EC 2.4.2.52
   ATP(4-) + 3'-dephospho-CoA(2-) → 2'-(5-triphosphoribosyl)-3'-dephospho-CoA(6-) + adenine  (cytosol)
   Genes: IAJMOOJM_01504
   Rhea 15117

97. thiamine-phosphate kinase (TMPK), EC 2.7.4.16
   ATP(4-) + thiamine(1+) monophosphate(2-) → ADP(3-) + thiamine(1+) diphosphate(3-)  (cytosol)
   Genes: IAJMOOJM_01681
   Rhea 15913

98. thiamin pyrophosphatase (TDP), EC 3.6.1, 3.6.1.-, 3.6.1.15
   H2O + thiamine(1+) diphosphate(3-) → hydron + phosphate + thiamine(1+) monophosphate(2-)  (cytosol)
   Genes: IAJMOOJM_00889
   Rhea 27998

99. riboflavin synthase (RBFSb), EC 2.5.1.9
   2 6,7-dimethyl-8-(1-D-ribityl)lumazine → 5-amino-6-(D-ribitylamino)uracil + riboflavin  (cytosol)
   Genes: IAJMOOJM_00449
   Rhea 20772

100. hydroxymethylpyrimidine kinase (ATP) (HMPK1), EC 2.7.1.49
   4-amino-5-hydroxymethyl-2-methylpyrimidine + ATP(4-) → 4-amino-2-methyl-5-phosphonatooxymethylpyrimidine(2-) + ADP(3-) + hydron  (cytosol)
   Genes: IAJMOOJM_04407 or IAJMOOJM_04103
   Rhea 23096

101. phosphomethylpyrimidine kinase (PMPK), EC 2.7.4.7
   4-amino-2-methyl-5-phosphonatooxymethylpyrimidine(2-) + ATP(4-) → 4-amino-2-methyl-5-diphosphonatooxymethylpyrimidine(3-) + ADP(3-)  (cytosol)
   Genes: IAJMOOJM_04407
   Rhea 19893

102. 2-Methyl-4-amino-5-hydroxymethylpyrimidine diphosphatase (2MAHMP)
   4-amino-2-methyl-5-diphosphonatooxymethylpyrimidine(3-) + H2O → 4-amino-2-methyl-5-phosphonatooxymethylpyrimidine(2-) + hydron + phosphate  (cytosol)
   Genes: IAJMOOJM_01647 or IAJMOOJM_00889
   Rhea 27914

103. isochorismate synthase (ICHORS), EC 5.4.4.2
   chorismate(2-) ⇌ isochorismate(2-)  (cytosol)
   Genes: IAJMOOJM_04238
   Rhea 18985

104. isochorismatase (ICHORT), EC 3.3.2.1
   H2O + isochorismate(2-) → 2,3-dihydroxy-2,3-dihydrobenzoate + pyruvate  (cytosol)
   Genes: IAJMOOJM_01523

105. glutamate-1-semialdehyde aminotransferase (G1SAT), EC 5.4.3.8
   (S)-4-amino-5-oxopentanoic acid ⇌ 5-aminolevulinic acid  (cytosol)
   Genes: IAJMOOJM_01931
   Rhea 14265

106. porphobilinogen synthase (PPBNGS), EC 4.2.1.24
   2 5-aminolevulinic acid → 2 H2O + hydron + porphobilinogen(1-)  (cytosol)
   Genes: IAJMOOJM_01729
   Rhea 24064

107. hydroxymethylbilane synthase (HMBS), EC 2.5.1.61, 4.3.1.8
   H2O + 4 porphobilinogen(1-) → preuroporphyrinogen(8-) + 4 ammonium  (cytosol)
   Genes: IAJMOOJM_02681
   Rhea 13185

108. uroporphyrinogen-III synthase (UPP3S), EC 4.2.1.75
   preuroporphyrinogen(8-) → H2O + uroporphyrinogen III(8-)  (cytosol)
   Genes: IAJMOOJM_02682
   Rhea 18965

109. uroporphyrinogen methyltransferase (UPP3MT), EC 2.1.1.107
   2 (S)-S-adenosyl-L-methionine + uroporphyrinogen III(8-) → 2 S-adenosyl-L-homocysteine zwitterion + precorrin-2(7-) + hydron  (cytosol)
   Genes: IAJMOOJM_03162

110. 4-amino-4-deoxychorismate synthase (ADCS), EC 2.6.1.85
   chorismate(2-) + L-glutamine → 4-amino-4-deoxychorismate(1-) + L-glutamate(1-)  (cytosol)
   Genes: IAJMOOJM_00310 and IAJMOOJM_03170
   Rhea 11672

111. 4-aminobenzoate synthase (ADCL), EC 4.1.3.38
   4-amino-4-deoxychorismate(1-) → 4-aminobenzoate + hydron + pyruvate  (cytosol)
   Genes: IAJMOOJM_00925 or IAJMOOJM_02419
   Rhea 16201

112. dihydropteroate synthase (DHPS2_1), EC 2.5.1.15
   4-aminobenzoate + (2-amino-4-hydroxy-7,8-dihydropteridin-6-yl)methyl diphosphate(3-) → 7,8-dihydropteroate + diphosphate(3-)  (cytosol)
   Genes: IAJMOOJM_03355

113. dihydrofolate synthase (DHFS), EC 6.3.2.12, 6.3.2.17
   ATP(4-) + 7,8-dihydropteroate + L-glutamate(1-) → ADP(3-) + dihydrofolate(2-) + hydron + phosphate  (cytosol)
   Genes: IAJMOOJM_04190
   Rhea 23584

114. p-aminobenzoyl-glutamate hydrolase (4ABZGLUH)
   N-(4-aminobenzoyl)-L-glutamate + H2O ⇌ 4-aminobenzoate + L-glutamate(1-)  (cytosol)
   Genes: IAJMOOJM_00702 and IAJMOOJM_00701
   Rhea 35495

115. gamma-glutamylcysteine synthetase (GLUCYS), EC 6.3.2.2
   ATP(4-) + L-cysteine zwitterion + L-glutamate(1-) → ADP(3-) + L-gamma-glutamyl-L-cysteinate(1-) + hydron + phosphate  (cytosol)
   Genes: IAJMOOJM_03869
   Rhea 13285

116. glutathione synthetase (GTHS), EC 6.3.2.3
   ATP(4-) + L-gamma-glutamyl-L-cysteinate(1-) + glycine → ADP(3-) + glutathionate(1-) + hydron + phosphate  (cytosol)
   Genes: IAJMOOJM_03598
   Rhea 13557

117. nicotinamide-nucleotide amidase (NMNDA), EC 3.5.1.42
   H2O + NMN(-) → ammonium + nicotinate D-ribonucleotide(2-)  (cytosol)
   Genes: IAJMOOJM_03855
   Rhea 12400

118. NAD synthase (nh3) (NADS1), EC 6.3.1.5, 6.3.5.1
   ATP(4-) + deamido-NAD(2-) + ammonium → adenosine 5'-monophosphate(2-) + hydron + NAD(1-) + diphosphate(3-)  (cytosol)
   Genes: IAJMOOJM_00372
   Rhea 21188

119. 1-Deoxy-D-xylulose kinase (DXYLK), EC 2.7.1
   ATP(4-) + 1-deoxy-D-xylulose → ADP(3-) + 1-deoxy-D-xylulose 5-phosphate(2-) + hydron  (cytosol)
   Genes: IAJMOOJM_02937
   Rhea 27990

120. 3-methyl-2-oxobutanoate hydroxymethyltransferase (MOHMT), EC 2.1.2.11
   3-methyl-2-oxobutanoate + H2O + (6R)-5,10-methylenetetrahydrofolate(2-) → 2-dehydropantoate + (6S)-5,6,7,8-tetrahydrofolate(2-)  (cytosol)
   Genes: IAJMOOJM_01951
   Rhea 11824

121. thiamine kinase (TMK), EC 2.7.1.89
   ATP(4-) + thiamine(1+) → ADP(3-) + hydron + thiamine(1+) monophosphate(2-)  (cytosol)
   Genes: IAJMOOJM_00915
   Rhea 12012

122. Chorismate pyruvate lyase (CHRPL), EC 4.1.3.40
   chorismate(2-) → 4-hydroxybenzoate + pyruvate  (cytosol)
   Genes: IAJMOOJM_02419 or IAJMOOJM_00925
   Rhea 16505

123. L-aspartate oxidase (ASPO3)
   L-aspartate(1-) + ubiquinone-8 → hydron + iminoaspartate + ubiquinol-8  (cytosol)
   Genes: IAJMOOJM_03949
   Rhea 28683

124. quinolinate synthase (QULNS_1), EC 2.5.1.72
   glycerone phosphate(2-) + iminoaspartate → 2 H2O + phosphate + quinolinate(2-)  (cytosol)
   Genes: IAJMOOJM_01371
   Rhea 25888

125. L-aspartate oxidase (ASPO5), EC 1.5.99
   L-aspartate(1-) + fumarate(2-) → hydron + iminoaspartate + succinate(2-)  (cytosol)
   Genes: IAJMOOJM_03949
   Rhea 30043

126. L-aspartate oxidase (ASPO4)
   L-aspartate(1-) + menaquinone-8 → hydron + iminoaspartate + menaquinol-8  (cytosol)
   Genes: IAJMOOJM_03949
   Rhea 29191

127. L-aspartate oxidase (ASPO6), EC 1.4.3.16
   L-aspartate(1-) + dioxygen → hydrogen peroxide + hydron + iminoaspartate  (cytosol)
   Genes: IAJMOOJM_03949
   Rhea 25876

128. 2,3-dihydroxybenzoylserine hydrolase (DHBSH)
   N-(2,3-dihydroxybenzoyl)-L-serinate + H2O → 2,3-dihydroxybenzoate + L-serine  (cytosol)

129. NMN nucleosidase (NMNN), EC 3.2.2.14
   H2O + NMN(-) → hydron + nicotinamide + D-ribofuranose 5-phosphate(2-)  (cytosol)
   Rhea 23140

130. adenosylmethionine-8-amino-7-oxononanoate transaminase (AMAOTr), EC 2.6.1.62
   (8S)-8-amino-7-oxononanoic acid zwitterion + (S)-S-adenosyl-L-methionine ⇌ S-adenosyl-4-methylthio-2-oxobutanoate + (7R,8S)-7,8-diammoniononanoate  (cytosol)
   Genes: IAJMOOJM_01347

131. dethiobiotin synthase (DBTS), EC 6.3.3.3
   ATP(4-) + CO2 + (7R,8S)-7,8-diammoniononanoate → ADP(3-) + (4R,5S)-dethiobiotin(1-) + 3 hydron + phosphate  (cytosol)
   Genes: IAJMOOJM_01343
   Rhea 15805

132. glutathione hydralase (periplasmic) (GTHRDHpp), EC 3.4.19, 3.4.19.13
   glutathionate(1-) + H2O → L-cysteinylglycine zwitterion + L-glutamate(1-)  (periplasm)
   Genes: IAJMOOJM_03075
   Rhea 28807

133. Malonyl-CoA methyltransferase (MALCOAMT)
   (S)-S-adenosyl-L-methionine + malonyl-CoA(5-) → S-adenosyl-L-homocysteine zwitterion + malonyl-CoA methyl ester(4-)  (cytosol)
   Genes: IAJMOOJM_01344

134. tyrosine lyase (TYRL), EC 4.1.99.19
   (S)-S-adenosyl-L-methionine + NADPH(4-) + L-tyrosine → p-cresol + 5'-deoxyadenosine + dehydroglycinate + hydron + L-methionine + NADP(3-)  (cytosol)
   Genes: IAJMOOJM_02472

135. carboxy-S-adenosyl-L-methionine synthase (CXSAMS)
   (S)-S-adenosyl-L-methionine + prephenate(2-) → S-adenosyl-S-carboxymethyl-L-homocysteine dizwitterion + H2O + keto-phenylpyruvate  (cytosol)
   Genes: IAJMOOJM_00250

136. 4-Hydroxy-L-threonine kinase (4HTHRK), EC 2.7.1
   4-hydroxy-L-threonine + ATP(4-) → ADP(3-) + hydron + 4-(phosphonatooxy)-L-threonine(2-)  (cytosol)
   Genes: IAJMOOJM_02074
   Rhea 28787

137. GTP cyclohydrolase II (25drapp) (GTPCII2), EC 3.5.4.25
   GTP(4-) + 3 H2O → 2,5-diamino-6-(1-D-ribosylamino)pyrimidin-4(3H)-one 5'-phosphate(2-) + formate + 2 hydron + diphosphate(3-)  (cytosol)
   Genes: IAJMOOJM_00761

138. GTP diphosphokinase (GTPDPK), EC 2.7.6.5
   ATP(4-) + GTP(4-) → adenosine 5'-monophosphate(2-) + guanosine 3'-diphosphate 5'-triphosphate(7-) + hydron  (cytosol)
   Genes: IAJMOOJM_03789
   Rhea 22088

139. guanosine 3'-diphosphate 5'-triphosphate 3'-diphosphatase (GDPTPDP), EC 3.1.7.2
   guanosine 3'-diphosphate 5'-triphosphate(7-) + H2O → GTP(4-) + diphosphate(3-)  (cytosol)
   Genes: IAJMOOJM_02849
   Rhea 33055

140. GTP cyclohydrolase I (GTPCI), EC 3.5.4.16
   GTP(4-) + H2O → 7,8-dihydroneopterin 3'-triphosphate(4-) + formate + hydron  (cytosol)
   Genes: IAJMOOJM_04352
   Rhea 17473

141. Dihydroneopterin triphosphate pyrophosphatase (DNTPPA), EC 3.6.1.67
   7,8-dihydroneopterin 3'-triphosphate(4-) + H2O → 7,8-dihydroneopterin 3'-phosphate(2-) + hydron + diphosphate(3-)  (cytosol)
   Genes: IAJMOOJM_00255 or IAJMOOJM_01985
   Rhea 25302

142. dihydroneopterin triphosphate 2'-epimerase (DHPTPE), EC 5.1.99.
   7,8-dihydroneopterin 3'-triphosphate(4-) ⇌ 7,8-dihydromonapterin 3-triphosphate(4-)  (cytosol)
   Genes: IAJMOOJM_04202
   Rhea 28346

143. 6-carboxy-5,6,7,8-tetrahydropterin synthase (CPH4S), EC 4.1.2.50
   7,8-dihydroneopterin 3'-triphosphate(4-) + H2O → acetaldehyde + 5,6,7,8-tetrahydropterin-6-carboxylate + hydron + triphosphate(4-)  (cytosol)
   Genes: IAJMOOJM_03797
   Rhea 27966

144. guanosine-3',5'-bis(diphosphate) 3'-diphosphatase (PPGPPDP), EC 3.1.7.2
   H2O + guanosine 3',5'-bis(diphosphate)(6-) → GDP(3-) + diphosphate(3-)  (cytosol)
   Genes: IAJMOOJM_02849
   Rhea 14253

145. GDP diphosphokinase (GDPDPK), EC 2.7.6.5
   ATP(4-) + GDP(3-) → adenosine 5'-monophosphate(2-) + hydron + guanosine 3',5'-bis(diphosphate)(6-)  (cytosol)
   Genes: IAJMOOJM_03789 or IAJMOOJM_02849
   Rhea 28098